MetaCyc:UMP biosynthesis I in an organism or community that the file does not name
Subsystem of Model Exported from COBRA Toolbox (emilpaulitz/PCM), a genome-scale metabolic model of an organism or community that the file does not name. It holds 4 reactions and 2 genes.

reaction | equation | compartment | EC | gene rule | PMID
CBP synthase | H2O, water + 2 Adenosine 5-triphosphate + Glutamine + Bicarbonate -> 2 Adenosine 5-diphosphate + Orthophosphate + Glutamate + 2 H+, proton + Carbamoyl phosphate | chloroplast | 6.3.5.5 | ATN13_1G36750 and ATN13_3G36840 | -
orotidine-5'-phosphate:diphosphate phospho-alpha-D-ribosyl-transferase (reversible) | 2 H+, proton + Orotate + 5-Phosphoribosyl 1-pyrophosphate -> Diphosphate, Pyrophosphate + Orotidine 5'-phosphate | chloroplast | - | - | -
orotidine-5'-phosphate:diphosphate phospho-alpha-D-ribosyl-transferase | Diphosphate, Pyrophosphate + Orotidine 5'-phosphate -> 2 H+, proton + Orotate + 5-Phosphoribosyl 1-pyrophosphate | chloroplast | - | - | -
orotidine-5'-phosphate carboxy-lyase (UMP-forming) | Orotidine 5'-phosphate -> 2 H+, proton + Uridine 5-phosphate + CO2, carbon dioxide | chloroplast | - | - | -